# Galactose metabolism - Methylorubrum extorquens CM4
KEGG pathway mch00052
Organism: Methylorubrum extorquens CM4 (Prokaryotes > Bacteria > Alphaproteobacteria > Methylorubrum)
Derived from the reference map by orthology, which does not show that the pathway is active here.
Class: Metabolism > Carbohydrate metabolism

## Galactose degradation, Leloir pathway, galactose => alpha-D-glucose-1P (module M00632, partly present)
1) D-Galactose <=> alpha-D-Galactose (R10619, EC 5.1.3.3). Catalysed by aldose 1-epimerase: Mchl_3099.
2) alpha-D-Galactose => alpha-D-Galactose 1-phosphate. Reaction R01092. No gene is listed for this step.
3) alpha-D-Galactose 1-phosphate + UDP-glucose <=> UDP-alpha-D-galactose + D-Glucose 1-phosphate. Reaction R00955. No gene is listed for this step.
4) UDP-alpha-D-galactose <=> UDP-glucose. UDP-glucose <=> UDP-alpha-D-galactose (R00291, EC 5.1.3.2). Catalysed by UDP-glucose 4-epimerase: Mchl_3597, Mchl_5084.

## Further reactions
D-Galactose => D-Galactonate. D-Galactose + Oxygen + H2O <=> D-Galactonate + Hydrogen peroxide (R01098, EC 1.1.3.9). Catalysed by galactose oxidase: Mchl_1370.
alpha-D-Glucose <=> alpha-D-Glucose 6-phosphate. ATP + alpha-D-Glucose <=> ADP + alpha-D-Glucose 6-phosphate (R01786, EC 2.7.1.2). Catalysed by glucokinase: Mchl_4862.
Sucrose => D-Glucose + D-Fructose. Sucrose + H2O <=> D-Fructose + D-Glucose (R00801, EC 3.2.1.20). Catalysed by alpha-glucosidase: Mchl_2303.
D-Glucose 1-phosphate <=> UDP-glucose. UTP + D-Glucose 1-phosphate <=> Diphosphate + UDP-glucose (R00289, EC 2.7.7.9). Catalysed by UTP--glucose-1-phosphate uridylyltransferase: Mchl_3598.
D-Glucose 1-phosphate <=> alpha-D-Glucose 6-phosphate (R00959, EC 5.4.2.2). Catalysed by phosphoglucomutase: Mchl_3113; phosphomannomutase / phosphoglucomutase: Mchl_4493.
